Diaphorobacter-nitroreducens (paromita98/RECONSTRUCTION-OF-GENOME-SCALE-METABOLIC-MODEL): heptadecane biosynthesis
Organism: Diaphorobacter nitroreducens
4 reactions.

- ATP + ACP + Myristic acid => PPi + H+ + AMP + Myristoyl-ACP in the cytosol. myristate-[acyl-carrier-protein] ligase (EC 6.2.1.20), no gene assigned.
- ATP + ACP + ddca => PPi + H+ + AMP + Dodecanoyl-ACP in the cytosol. laurate-[acyl-carrier-protein] ligase (EC 6.2.1.20), no gene assigned.
- ATP + ACP + Decanoate => PPi + H+ + AMP + Decanoyl-ACP in the cytosol. acyl-[acyl-carrier-protein] synthetase  (n-C10:0) (EC 6.2.1.20), no gene assigned.
- ATP + ACP + octanoate => PPi + H+ + AMP + Octanoyl-ACP in the cytosol. acyl-[acyl-carrier-protein] synthetase  (n-C8:0) (EC 6.2.1.20), no gene assigned.